Metabolic pathways - Paenibacillus sp. PK1-4R
KEGG pathway papk01100
Organism: Paenibacillus sp. PK1-4R
Derived from the reference map by orthology, which does not show that the pathway is active here.
Only part of this genome's gene assignments is listed here.
Class: Pathway map

Pentose phosphate pathway, oxidative phase, glucose-6P => ribulose-5P (module M00006, partly present)
1. beta-D-Glucose 6-phosphate <=> D-Glucono-1,5-lactone 6-phosphate. Reaction R02736 or R10907.
2. D-Glucono-1,5-lactone 6-phosphate <=> 6-Phospho-D-gluconate. Reaction R02035.
3. 6-Phospho-D-gluconate <=> D-Ribulose 5-phosphate. 6-Phospho-D-gluconate + NADP+ <=> D-Ribulose 5-phosphate + CO2 + NADPH + H+ (R01528, EC 1.1.1.44). Catalysed by 6-phosphogluconate dehydrogenase: gndA (QNO02_18120), gndA (QNO02_20345), gnd (QNO02_25205). Alternatively: 6-Phospho-D-gluconate + NAD+ <=> D-Ribulose 5-phosphate + CO2 + NADH + H+ (R10221, EC 1.1.1.343). Catalysed by 6-phosphogluconate dehydrogenase: gndA, gnd.

Further reactions
Acetyl-[acyl-carrier protein] + Malonyl-[acyl-carrier protein] <=> Acetoacetyl-[acp]. Acetyl-[acyl-carrier protein] + Malonyl-[acyl-carrier protein] <=> Acetoacetyl-[acp] + CO2 + Acyl-carrier protein (R04355, EC 2.3.1.179). Catalysed by 3-oxoacyl-[acyl-carrier-protein] synthase II: fabF (QNO02_10790).
Butyryl-[acp] + Malonyl-[acyl-carrier protein] <=> 3-Oxohexanoyl-[acp]. Butyryl-[acp] + Malonyl-[acyl-carrier protein] <=> 3-Oxohexanoyl-[acp] + CO2 + Acyl-carrier protein (R04952, EC 2.3.1.179). Catalysed by 3-oxoacyl-[acyl-carrier-protein] synthase II: fabF.
Hexanoyl-[acp] + Malonyl-[acyl-carrier protein] <=> 3-Oxooctanoyl-[acp]. Hexanoyl-[acp] + Malonyl-[acyl-carrier protein] <=> 3-Oxooctanoyl-[acp] + CO2 + Acyl-carrier protein (R04957, EC 2.3.1.179). Catalysed by 3-oxoacyl-[acyl-carrier-protein] synthase II: fabF.
Octanoyl-[acp] + Malonyl-[acyl-carrier protein] <=> 3-Oxodecanoyl-[acp]. Octanoyl-[acp] + Malonyl-[acyl-carrier protein] <=> 3-Oxodecanoyl-[acp] + CO2 + Acyl-carrier protein (R04960, EC 2.3.1.179). Catalysed by 3-oxoacyl-[acyl-carrier-protein] synthase II: fabF.
Decanoyl-[acp] + Malonyl-[acyl-carrier protein] <=> 3-Oxododecanoyl-[acp]. Decanoyl-[acp] + Malonyl-[acyl-carrier protein] <=> 3-Oxododecanoyl-[acp] + CO2 + Acyl-carrier protein (R04963, EC 2.3.1.179). Catalysed by 3-oxoacyl-[acyl-carrier-protein] synthase II: fabF.
Dodecanoyl-[acyl-carrier protein] + Malonyl-[acyl-carrier protein] <=> 3-Oxotetradecanoyl-[acp]. Dodecanoyl-[acyl-carrier protein] + Malonyl-[acyl-carrier protein] <=> 3-Oxotetradecanoyl-[acp] + CO2 + Acyl-carrier protein (R04726, EC 2.3.1.179). Catalysed by 3-oxoacyl-[acyl-carrier-protein] synthase II: fabF.
Tetradecanoyl-[acp] + Malonyl-[acyl-carrier protein] <=> 3-Oxohexadecanoyl-[acp]. Tetradecanoyl-[acp] + Malonyl-[acyl-carrier protein] <=> 3-Oxohexadecanoyl-[acp] + CO2 + Acyl-carrier protein (R04968, EC 2.3.1.179). Catalysed by 3-oxoacyl-[acyl-carrier-protein] synthase II: fabF.
Acetyl-CoA <=> Malonyl-CoA. ATP + Acetyl-CoA + HCO3- <=> ADP + Orthophosphate + Malonyl-CoA (R00742, EC 6.4.1.2). Catalysed by acetyl-CoA carboxylase, biotin carboxylase subunit: accC (QNO02_19505).
Fumarate <=> (S)-Malate. (S)-Malate <=> Fumarate + H2O (R01082, EC 4.2.1.2). Catalysed by fumarate hydratase, class II: fumC (QNO02_17125).
Succinate <=> Succinyl-CoA. ATP + Succinate + CoA <=> ADP + Orthophosphate + Succinyl-CoA (R00405, EC 6.2.1.5). Catalysed by succinyl-CoA synthetase alpha subunit: sucD (QNO02_10925); succinyl-CoA synthetase beta subunit: sucC (QNO02_10920).
2-Oxoglutarate <=> Isocitrate. Isocitrate + NADP+ <=> 2-Oxoglutarate + CO2 + NADPH + H+ (R00267, EC 1.1.1.42). Catalysed by isocitrate dehydrogenase: icd (QNO02_09485).
Isocitrate <=> Oxalosuccinate. Isocitrate + NADP+ <=> Oxalosuccinate + NADPH + H+ (R01899, EC 1.1.1.42). Catalysed by isocitrate dehydrogenase: icd.
Oxalosuccinate <=> 2-Oxoglutarate. Oxalosuccinate <=> 2-Oxoglutarate + CO2 (R00268, EC 1.1.1.42). Catalysed by isocitrate dehydrogenase: icd.
3-Phospho-D-glyceroyl phosphate <=> D-Glyceraldehyde 3-phosphate. D-Glyceraldehyde 3-phosphate + Orthophosphate + NAD+ <=> 3-Phospho-D-glyceroyl phosphate + NADH + H+ (R01061, EC 1.2.1.12). Catalysed by glyceraldehyde 3-phosphate dehydrogenase (phosphorylating): gap (QNO02_00910).
D-Glyceraldehyde 3-phosphate <=> Glycerone phosphate (R01015, EC 5.3.1.1). Catalysed by triosephosphate isomerase (TIM): tpiA (QNO02_00920).
L-Methionine <=> S-Adenosyl-L-methionine. Orthophosphate + Diphosphate + S-Adenosyl-L-methionine <=> ATP + L-Methionine + H2O (R00177, EC 2.5.1.6). Catalysed by S-adenosylmethionine synthetase: metK (QNO02_27345).
5'-Phosphoribosyl-N-formylglycinamide <=> 2-(Formamido)-N1-(5'-phosphoribosyl)acetamidine. ATP + 5'-Phosphoribosyl-N-formylglycinamide + L-Glutamine + H2O <=> ADP + Orthophosphate + 2-(Formamido)-N1-(5'-phosphoribosyl)acetamidine + L-Glutamate (R04463, EC 6.3.5.3). Catalysed by phosphoribosylformylglycinamidine synthase subunit PurL: purL (QNO02_03705).
2-(Formamido)-N1-(5'-phosphoribosyl)acetamidine <=> Aminoimidazole ribotide. ATP + 2-(Formamido)-N1-(5'-phosphoribosyl)acetamidine <=> ADP + Orthophosphate + Aminoimidazole ribotide (R04208, EC 6.3.3.1). Catalysed by phosphoribosylformylglycinamidine cyclo-ligase: purM (QNO02_03720).
Pyruvate <=> (S)-2-Acetolactate. (S)-2-Acetolactate + CO2 <=> 2 Pyruvate (R00226, EC 2.2.1.6). Catalysed by acetolactate synthase I/III small subunit: ilvN (QNO02_08665).
2-Oxobutanoate <=> (S)-2-Aceto-2-hydroxybutanoate. Pyruvate + 2-Oxobutanoate <=> (S)-2-Aceto-2-hydroxybutanoate + CO2 (R08648, EC 2.2.1.6). Catalysed by acetolactate synthase I/III small subunit: ilvN.
Phosphoenolpyruvate <=> Pyruvate. ATP + Pyruvate <=> ADP + Phosphoenolpyruvate (R00200, EC 2.7.1.40). Catalysed by pyruvate kinase: pyk (QNO02_09460).
3-(Imidazol-4-yl)-2-oxopropyl phosphate <=> L-Histidinol phosphate. L-Histidinol phosphate + 2-Oxoglutarate <=> 3-(Imidazol-4-yl)-2-oxopropyl phosphate + L-Glutamate (R03243, EC 2.6.1.9). Catalysed by histidinol-phosphate aminotransferase: hisC (QNO02_18905).
L-Glutamate <=> L-Glutamyl-tRNA(Glu). tRNA(Glu) + L-Glutamate + ATP <=> L-Glutamyl-tRNA(Glu) + Diphosphate + AMP (R05578, EC 6.1.1.24). Catalysed by nondiscriminating glutamyl-tRNA synthetase: gltX (QNO02_26880).
L-Glutamyl-tRNA(Glu) <=> (S)-4-Amino-5-oxopentanoate. L-Glutamyl-tRNA(Glu) + NADPH + H+ <=> (S)-4-Amino-5-oxopentanoate + tRNA(Glu) + NADP+ (R04109, EC 1.2.1.70). Catalysed by glutamyl-tRNA reductase: hemA (QNO02_23945).
Glycine <=> Ammonia. Glycine + Tetrahydrofolate + NAD+ <=> 5,10-Methylenetetrahydrofolate + Ammonia + CO2 + NADH + H+ (R01221, EC 1.4.1.27). Catalysed by glycine cleavage system T protein (aminomethyltransferase): gcvT (QNO02_23275).
Malonyl-[acp] methyl ester <=> 3-Ketoglutaryl-[acp] methyl ester. Malonyl-[acp] methyl ester + Malonyl-[acyl-carrier protein] <=> 3-Ketoglutaryl-[acp] methyl ester + CO2 + Acyl-carrier protein (R10115, EC 2.3.1.179). Catalysed by 3-oxoacyl-[acyl-carrier-protein] synthase II: fabF.
Glutaryl-[acp] methyl ester <=> 3-Ketopimeloyl-[acp] methyl ester. Glutaryl-[acp] methyl ester + Malonyl-[acyl-carrier protein] <=> 3-Ketopimeloyl-[acp] methyl ester + CO2 + Acyl-carrier protein (R10119, EC 2.3.1.179). Catalysed by 3-oxoacyl-[acyl-carrier-protein] synthase II: fabF.
6,7-Dimethyl-8-(D-ribityl)lumazine <=> Riboflavin. 2 6,7-Dimethyl-8-(D-ribityl)lumazine <=> Riboflavin + 5-Amino-6-(1-D-ribitylamino)uracil (R00066, EC 2.5.1.9). Catalysed by riboflavin synthase: ribE (QNO02_19230).
2-C-Methyl-D-erythritol 2,4-cyclodiphosphate <=> 1-Hydroxy-2-methyl-2-butenyl 4-diphosphate. 2-C-Methyl-D-erythritol 2,4-cyclodiphosphate + 2 Reduced ferredoxin <=> 1-Hydroxy-2-methyl-2-butenyl 4-diphosphate + H2O + 2 Oxidized ferredoxin (R08689, EC 1.17.7.1). Catalysed by (E)-4-hydroxy-3-methylbut-2-enyl-diphosphate synthase: ispG (QNO02_23975).
2-C-Methyl-D-erythritol 2,4-cyclodiphosphate <=> 1-Hydroxy-2-methyl-2-butenyl 4-diphosphate. 1-Hydroxy-2-methyl-2-butenyl 4-diphosphate + H2O + Oxidized flavodoxin <=> 2-C-Methyl-D-erythritol 2,4-cyclodiphosphate + Reduced flavodoxin (R10859, EC 1.17.7.3). Catalysed by (E)-4-hydroxy-3-methylbut-2-enyl-diphosphate synthase: ispG.
7-Carboxy-7-carbaguanine <=> 7-Cyano-7-carbaguanine. 2 ATP + Ammonia + 7-Carboxy-7-carbaguanine <=> 2 AMP + 2 Diphosphate + 7-Cyano-7-carbaguanine (R09978, EC 6.3.4.20). Catalysed by 7-cyano-7-deazaguanine synthase: queC (QNO02_05995).
2-Dehydro-3-deoxy-D-arabino-heptonate 7-phosphate <=> 3-Dehydroquinate. 2-Dehydro-3-deoxy-D-arabino-heptonate 7-phosphate <=> 3-Dehydroquinate + Orthophosphate (R03083, EC 4.2.3.4). Catalysed by 3-dehydroquinate synthase: aroB (QNO02_18945).
Orotate + 5-Phospho-alpha-D-ribose 1-diphosphate <=> Orotidine 5'-phosphate. Orotidine 5'-phosphate + Diphosphate <=> Orotate + 5-Phospho-alpha-D-ribose 1-diphosphate (R01870, EC 2.4.2.10). Catalysed by orotate phosphoribosyltransferase: pyrE (QNO02_20655).
L-Threonine <=> 2-Oxobutanoate. L-Threonine <=> 2-Oxobutanoate + Ammonia (R00996, EC 4.3.1.19). Catalysed by threonine dehydratase: ilvA (QNO02_03770).
dTMP <=> dTDP. ATP + dTMP <=> ADP + dTDP (R02094, EC 2.7.4.9). Catalysed by dTMP kinase: tmk (QNO02_00095).
alpha-D-Glucosamine 1-phosphate <=> N-Acetyl-alpha-D-glucosamine 1-phosphate. Acetyl-CoA + alpha-D-Glucosamine 1-phosphate <=> CoA + N-Acetyl-alpha-D-glucosamine 1-phosphate (R05332, EC 2.3.1.157). Catalysed by bifunctional UDP-N-acetylglucosamine pyrophosphorylase / glucosamine-1-phosphate N-acetyltransferase: glmU (QNO02_00200).
N-Acetyl-alpha-D-glucosamine 1-phosphate <=> UDP-N-acetyl-alpha-D-glucosamine. UTP + N-Acetyl-alpha-D-glucosamine 1-phosphate <=> Diphosphate + UDP-N-acetyl-alpha-D-glucosamine (R00416, EC 2.7.7.23). Catalysed by bifunctional UDP-N-acetylglucosamine pyrophosphorylase / glucosamine-1-phosphate N-acetyltransferase: glmU.
L-Tyrosine <=> 3-(4-Hydroxyphenyl)pyruvate. L-Tyrosine + 2-Oxoglutarate <=> 3-(4-Hydroxyphenyl)pyruvate + L-Glutamate (R00734, EC 2.6.1.9). Catalysed by histidinol-phosphate aminotransferase: hisC.
Iminoaspartate <=> Quinolinate. Quinolinate + 2 H2O + Orthophosphate <=> Iminoaspartate + Glycerone phosphate (R04292, EC 2.5.1.72). Catalysed by quinolinate synthase: nadA (QNO02_00310).
Sarcosine <=> Glycine. Sarcosine + H2O + Oxygen <=> Glycine + Formaldehyde + Hydrogen peroxide (R00610, EC 1.5.3.1). Catalysed by sarcosine oxidase: solA (QNO02_22515).
L-Serine <=> Pyruvate. L-Serine <=> Pyruvate + Ammonia (R00220, EC 4.3.1.19). Catalysed by threonine dehydratase: ilvA.
Xanthosine 5'-phosphate <=> GMP. ATP + Xanthosine 5'-phosphate + Ammonia <=> AMP + Diphosphate + GMP (R01230, EC 6.3.5.2). Catalysed by GMP synthase (glutamine-hydrolysing): guaA (QNO02_03605).
Xanthosine 5'-phosphate <=> GMP. ATP + Xanthosine 5'-phosphate + L-Glutamine + H2O <=> AMP + Diphosphate + GMP + L-Glutamate (R01231, EC 6.3.5.2). Catalysed by GMP synthase (glutamine-hydrolysing): guaA.
D-Ribulose 5-phosphate + Formaldehyde <=> D-arabino-Hex-3-ulose 6-phosphate (R05338, EC 4.1.2.43). Catalysed by 3-hexulose-6-phosphate synthase: hxlA (QNO02_12235).
Sulfate <=> Adenylyl sulfate. ATP + Sulfate <=> Diphosphate + Adenylyl sulfate (R00529, EC 2.7.7.4). Catalysed by sulfate adenylyltransferase subunit 2: cysD (QNO02_03910).
[Protein]-S8-aminomethyldihydrolipoyllysine + Tetrahydrofolate <=> Dihydrolipoylprotein + 5,10-Methylenetetrahydrofolate + Ammonia (R04125, EC 2.1.2.10). Catalysed by glycine cleavage system T protein (aminomethyltransferase): gcvT.
UDP-alpha-D-galactose <=> UDP-glucose. UDP-glucose <=> UDP-alpha-D-galactose (R00291, EC 5.1.3.2). Catalysed by UDP-glucose 4-epimerase: galE (QNO02_23360).
Phenylpyruvate <=> L-Phenylalanine. L-Phenylalanine + 2-Oxoglutarate <=> Phenylpyruvate + L-Glutamate (R00694, EC 2.6.1.9). Catalysed by histidinol-phosphate aminotransferase: hisC.
D-Ribose 5-phosphate + D-Glyceraldehyde 3-phosphate + L-Glutamine <=> Pyridoxal phosphate. D-Ribose 5-phosphate + D-Glyceraldehyde 3-phosphate + L-Glutamine <=> Pyridoxal phosphate + L-Glutamate + 3 H2O + Orthophosphate (R10089, EC 4.3.3.6). Catalysed by pyridoxal 5'-phosphate synthase pdxS subunit: pdxS (QNO02_15190).
Malonyl-[acyl-carrier protein] + Hexadecanoyl-[acp] <=> 3-Oxostearoyl-[acp]. Hexadecanoyl-[acp] + Malonyl-[acyl-carrier protein] <=> 3-Oxostearoyl-[acp] + Acyl-carrier protein + CO2 (R07762, EC 2.3.1.179). Catalysed by 3-oxoacyl-[acyl-carrier-protein] synthase II: fabF.
Phosphoenolpyruvate <=> Pyruvate. Nucleoside triphosphate + Pyruvate <=> NDP + Phosphoenolpyruvate (R02320, EC 2.7.1.40). Catalysed by pyruvate kinase: pyk.
Itaconate <=> Itaconyl-CoA. ATP + Itaconate + CoA <=> ADP + Orthophosphate + Itaconyl-CoA (R02404, EC 6.2.1.5). Catalysed by succinyl-CoA synthetase alpha subunit: sucD; succinyl-CoA synthetase beta subunit: sucC.
2-Deoxy-5-keto-D-gluconic acid 6-phosphate <=> 2-Deoxy-5-keto-D-gluconic acid. 2-Deoxy-5-keto-D-gluconic acid + ATP <=> 2-Deoxy-5-keto-D-gluconic acid 6-phosphate + ADP (R05661, EC 2.7.1.92). Catalysed by 5-dehydro-2-deoxygluconokinase: iolC (QNO02_01480).
GDP <=> GTP. GTP + Pyruvate <=> GDP + Phosphoenolpyruvate (R00430, EC 2.7.1.40). Catalysed by pyruvate kinase: pyk.
Guanine <=> GMP. GMP + Diphosphate <=> Guanine + 5-Phospho-alpha-D-ribose 1-diphosphate (R01229, EC 2.4.2.8). Catalysed by hypoxanthine phosphoribosyltransferase: hpt (QNO02_00300).
Xanthine <=> Xanthosine 5'-phosphate. Xanthosine 5'-phosphate + Diphosphate <=> Xanthine + 5-Phospho-alpha-D-ribose 1-diphosphate (R02142, EC 2.4.2.8). Catalysed by hypoxanthine phosphoribosyltransferase: hpt.
Tetrahydrofolate <=> 10-Formyltetrahydrofolate. 10-Formyltetrahydrofolate + H2O <=> Formate + Tetrahydrofolate (R00944, EC 3.5.1.10). Catalysed by formyltetrahydrofolate deformylase: purU (QNO02_07070).
dATP <=> dADP. dATP + Pyruvate <=> dADP + Phosphoenolpyruvate (R01138, EC 2.7.1.40). Catalysed by pyruvate kinase: pyk.
IMP <=> Hypoxanthine. IMP + Diphosphate <=> Hypoxanthine + 5-Phospho-alpha-D-ribose 1-diphosphate (R01132, EC 2.4.2.8). Catalysed by hypoxanthine phosphoribosyltransferase: hpt.
alpha-D-Glucose 6-phosphate <=> alpha-D-Glucose. Protein N(pi)-phospho-L-histidine + D-Glucose <=> Protein histidine + alpha-D-Glucose 6-phosphate (R02738, EC 2.7.1.199). Catalysed by glucose PTS system EIICBA or EIICB component: ptsG (QNO02_23325).
dUDP <=> dUMP. ATP + dUMP <=> ADP + dUDP (R02098, EC 2.7.4.9). Catalysed by dTMP kinase: tmk.
dGDP <=> dGTP. dGTP + Pyruvate <=> dGDP + Phosphoenolpyruvate (R01858, EC 2.7.1.40). Catalysed by pyruvate kinase: pyk.
Urea <=> HCO3-. Urea + 2 H2O <=> HCO3- + 2 Ammonia (R13420, EC 3.5.1.5). Catalysed by urease subunit alpha: ureC (QNO02_06895).
Glutaminyl-tRNA <=> L-Glutamyl-tRNA(Gln). Glutaminyl-tRNA + L-Glutamate + Orthophosphate + ADP <=> L-Glutamyl-tRNA(Gln) + L-Glutamine + ATP + H2O (R03905, EC 6.3.5.7). Catalysed by aspartyl-tRNA(Asn)/glutamyl-tRNA(Gln) amidotransferase subunit B: gatB (QNO02_25510).
L-Glutamyl-tRNA(Gln) <=> L-Glutamate. ATP + L-Glutamate + tRNA(Gln) <=> AMP + Diphosphate + L-Glutamyl-tRNA(Gln) (R03651, EC 6.1.1.24). Catalysed by nondiscriminating glutamyl-tRNA synthetase: gltX.
Acyl-[acyl-carrier protein] + Malonyl-[acyl-carrier protein] <=> 3-Oxoacyl-[acyl-carrier protein] + CO2 + Acyl-carrier protein (R02768, EC 2.3.1.179). Catalysed by 3-oxoacyl-[acyl-carrier-protein] synthase II: fabF.

Other genes on the map
atpA (QNO02_27470): F-type H+/Na+-transporting ATPase subunit alpha [K02111; EC 7.1.2.2, 7.2.2.1]
QNO02_02975: cytochrome C oxidase subunit IV family protein [K02277; EC 7.1.1.9]

Modules complete in this genome
Cytochrome c oxidase, prokaryotes (M00155)
Isoleucine biosynthesis, threonine => 2-oxobutanoate => isoleucine (M00570)
